Lactobacillus apinorum strain Fhon13 (Tjmoutinho/Lactobacillus): Glyoxylate and dicarboxylate metabolism
Organism: Apilactobacillus apinorum
6 reactions and 4 genes.
The model file names no subsystems; reactions are grouped by the subsystem or pathway that their identifiers have in BiGG, VMH, KEGG or MetaCyc, so a group may be only a fragment of its pathway.

1. (R)-Glycerate:NAD+ oxidoreductase, EC 1.1.1.60
   NAD + Glycerate ⇌ NADH + H+ + Tartronate semialdehyde  (cytosol)
   Genes: 1218495_._3_._peg_._1041 or 1218495_._3_._peg_._1041

2. (R)-Glycerate:NADP+ oxidoreductase, EC 1.1.1.60
   NADP + Glycerate ⇌ NADPH + H+ + Tartronate semialdehyde  (cytosol)
   Genes: 1218495_._3_._peg_._1041 or 1218495_._3_._peg_._1041

3. Glycolate:NADP+ oxidoreductase, EC 1.1.1.26, 1.1.1.79
   NADP + Glycolate ⇌ NADPH + Glyoxalate + H+  (cytosol)
   Genes: 1218495_._3_._peg_._1093 and 1218495_._3_._peg_._1093

4. Glycolate:NAD+ oxidoreductase, EC 1.1.1.26, 1.1.1.29, 1.1.99.14
   NAD + Glycolate ⇌ NADH + Glyoxalate + H+  (cytosol)
   Genes: (1218495_._3_._peg_._1093 and 1218495_._3_._peg_._1093) or 1218495_._3_._peg_._1093

5. glycine synthase, EC 1.4.4.2, 1.8.1.4, 2.1.2.10
   NAD + Glycine + Tetrahydrofolate ⇌ NADH + CO2 + NH3 + 5-10-Methylenetetrahydrofolate  (cytosol)
   Genes: 1218495_._3_._peg_._1223

6. hydroxypyruvate carboxy-lyase (glycolaldehyde-forming), EC 4.1.1.40
   H+ + Hydroxypyruvate ⇌ CO2 + Glycolaldehyde  (cytosol)
   Genes: 1218495_._3_._peg_._144

Genes: 1218495_._3_._peg_._1041, 1218495_._3_._peg_._1093, 1218495_._3_._peg_._1223, 1218495_._3_._peg_._144